KBase model GCF_000020365.1: Pyrimidine metabolism
Organism: Desulforapulum autotrophicum HRM2
34 reactions and 28 genes.
The model file names no subsystems; reactions are grouped by the subsystem or pathway that their identifiers have in BiGG, VMH, KEGG or MetaCyc, so a group may be only a fragment of its pathway.

1. ATP:CMP phosphotransferase, EC 2.7.4.14, 2.7.4.25
   ATP + CMP + H+ ⇌ ADP + CDP  (cytosol)
   Genes: HRM2_RS04970 and HRM2_RS03465 and HRM2_RS19350 and HRM2_RS03460 and HRM2_RS12310

2. ATP:CDP phosphotransferase, EC 2.7.4.6
   ATP + CDP ⇌ ADP + CTP  (cytosol)
   Genes: HRM2_RS08975

3. 2'-Deoxyuridine 5'-triphosphate:oxydized-thioredoxin 2'-oxidoreductase, EC 1.17.4.2
   CTP + trdrd → H2O + dCTP + trdox  (cytosol)
   Genes: HRM2_RS02395

4. ATP:dCDP phosphotransferase, EC 2.7.4.6
   ATP + dCDP ⇌ ADP + dCTP  (cytosol)
   Genes: HRM2_RS08975

5. NADPH:oxidized-thioredoxin oxidoreductase, EC 1.6.4.5, 1.8.1.9
   NADPH + H+ + trdox ⇌ NADP + trdrd  (cytosol)
   Genes: HRM2_RS06115

6. 2'-Deoxyuridine 5'-triphosphate:oxydized-thioredoxin 2'-oxidoreductase, EC 1.17.4.2
   UTP + trdrd → H2O + dUTP + trdox  (cytosol)
   Genes: HRM2_RS02395

7. ATP:dUDP phosphotransferase, EC 2.7.4.6
   ATP + dUDP ⇌ ADP + dUTP  (cytosol)
   Genes: HRM2_RS08975

8. UTP:ammonia ligase(ADP-forming), EC 6.3.4.2
   ATP + NH3 + UTP ⇌ ADP + Phosphate + CTP + 2 H+  (cytosol)
   Genes: HRM2_RS13290

9. ATP:dCMP phosphotransferase, EC 2.7.4.14, 2.7.4.25
   ATP + H+ + dCMP ⇌ ADP + dCDP  (cytosol)
   Genes: HRM2_RS04970 and HRM2_RS03465 and HRM2_RS19350 and HRM2_RS03460 and HRM2_RS12310

10. 2'-Deoxycytidine 5'-monophosphate phosphohydrolase, EC 3.1.3.-, 3.1.3.5
   H2O + dCMP → Phosphate + Deoxycytidine  (cytosol)
   Genes: HRM2_RS04750

11. dCMP aminohydrolase, EC 3.5.4.12
   H2O + H+ + dCMP → NH3 + dUMP  (cytosol)
   Genes: HRM2_RS15450

12. 2'-Deoxyuridine 5'-monophosphate phosphohydrolase, EC 3.1.3.5
   H2O + dUMP → Phosphate + Deoxyuridine  (cytosol)
   Genes: HRM2_RS04750

13. deoxyuridine:orthophosphate 2-deoxy-D-ribosyltransferase, EC 2.4.2.1, 2.4.2.23, 2.4.2.3
   Phosphate + Deoxyuridine ⇌ Uracil + deoxyribose-1-phosphate  (cytosol)
   Genes: HRM2_RS07950

14. uracil hydro-lyase (adding D-ribose 5-phosphate;pseudouridine-5'-phosphate-forming), EC 3.2.-.-, 4.2.1.70
   Uracil + ribose-5-phosphate → H2O + Pseudouridine 5'-phosphate  (cytosol)
   Genes: (HRM2_RS10990 and HRM2_RS19390 and HRM2_RS02310) or (HRM2_RS11000 and HRM2_RS08370)

15. UMP:diphosphate phospho-alpha-D-ribosyltransferase, EC 2.4.2.9
   Uracil + PRPP → PPi + H+ + UMP  (cytosol)
   Genes: HRM2_RS02640 and HRM2_RS04520

16. Uridine 5'-monophosphate phosphohydrolase, EC 3.1.3.5
   H2O + UMP → Phosphate + Uridine  (cytosol)
   Genes: HRM2_RS04750

17. Uridine:phosphate alpha-D-ribosyltransferase, EC 2.4.2.2, 2.4.2.3
   Phosphate + Uridine ⇌ Uracil + Ribose 1-phosphate  (cytosol)
   Genes: HRM2_RS07950 or HRM2_RS13910

18. Cytidine:orthophosphate alpha-D-ribosyltransferase, EC 2.4.2.2
   Phosphate + Cytidine ⇌ Cytosine + Ribose 1-phosphate  (cytosol)
   Genes: HRM2_RS07950

19. Cytosine aminohydrolase, EC 3.5.4.1
   H2O + H+ + Cytosine → NH3 + Uracil  (cytosol)
   Genes: HRM2_RS22845

20. ATP:UMP phosphotransferase, EC 2.7.4.14, 2.7.4.22, 2.7.4.4
   ATP + H+ + UMP → ADP + UDP  (cytosol)

21. 5,10-Methylenetetrahydrofolate:dUMP C-methyltransferase, EC 2.1.1.45
   5-10-Methylenetetrahydrofolate + dUMP → dTMP + Dihydrofolate  (cytosol)

22. Thymidylate 5'-phosphohydrolase, EC 3.1.3.35, 3.1.3.5
   H2O + dTMP → Phosphate + Thymidine  (cytosol)
   Genes: HRM2_RS04750

23. ATP:dTMP phosphotransferase, EC 2.7.4.12, 2.7.4.13, 2.7.4.9
   ATP + H+ + dTMP ⇌ ADP + dTDP  (cytosol)
   Genes: HRM2_RS13245

24. ATP:dTDP phosphotransferase, EC 2.7.4.6
   ATP + dTDP ⇌ ADP + TTP  (cytosol)
   Genes: HRM2_RS08975

25. Orotidine-5'-phosphate:diphosphate phospho-alpha-D-ribosyl-transferase, EC 2.4.2.10
   PRPP + Orotate → PPi + H+ + Orotidylic acid  (cytosol)
   Genes: HRM2_RS05655

26. orotidine-5'-phosphate carboxy-lyase (UMP-forming), EC 4.1.1.23
   H+ + Orotidylic acid → CO2 + UMP  (cytosol)
   Genes: HRM2_RS17725

27. (S)-Dihydroorotate amidohydrolase, EC 3.5.2.3
   H2O + S-Dihydroorotate ⇌ H+ + N-Carbamoyl-L-aspartate  (cytosol)
   Genes: HRM2_RS13745

28. Cytidine-5'-monophosphate phosphohydrolase, EC 3.1.3.5, 3.1.3.91
   H2O + CMP → Phosphate + Cytidine  (cytosol)
   Genes: HRM2_RS04750

29. ITP:cytidine 5'-phosphotransferase, EC 2.7.1.48
   ITP + Cytidine ⇌ CMP + H+ + IDP  (cytosol)
   Genes: HRM2_RS04970 and HRM2_RS03465 and HRM2_RS19350 and HRM2_RS03460 and HRM2_RS12310

30. 5-Methylcytosine aminohydrolase, EC 3.5.4.1
   H2O + H+ + 5-Methylcytosine → NH3 + Thymine  (cytosol)
   Genes: HRM2_RS22845

31. hydrogen-carbonate:L-glutamine amido-ligase (ADP-forming, carbamate-phosphorylating), EC 6.3.5.5
   H2O + 2 ATP + L-Glutamine + H2CO3 → 2 ADP + Phosphate + L-Glutamate + 2 H+ + Carbamoylphosphate  (cytosol)
   Genes: HRM2_RS23620 and HRM2_RS23625

32. Carbamoyl-phosphate:L-aspartate carbamoyltransferase, EC 2.1.3.2
   L-Aspartate + Carbamoylphosphate → Phosphate + H+ + N-Carbamoyl-L-aspartate  (cytosol)
   Genes: HRM2_RS13750

33. ATP:UDP phosphotransferase, EC 2.7.4.6
   ATP + UDP ⇌ ADP + UTP  (cytosol)
   Genes: HRM2_RS08975

34. UTP:L-glutamine amido-ligase (ADP-forming), EC 6.3.4.2
   H2O + ATP + L-Glutamine + UTP → ADP + Phosphate + L-Glutamate + CTP + 2 H+  (cytosol)
   Genes: HRM2_RS13290

Genes: HRM2_RS04970, HRM2_RS03465, HRM2_RS19350, HRM2_RS03460, HRM2_RS12310, HRM2_RS08975, HRM2_RS04750, HRM2_RS02395, HRM2_RS17725, HRM2_RS22845, HRM2_RS15450, HRM2_RS05655, HRM2_RS13745, HRM2_RS10990, HRM2_RS19390, HRM2_RS02310, HRM2_RS11000, HRM2_RS08370, HRM2_RS02640, HRM2_RS04520, HRM2_RS13290, HRM2_RS13750, HRM2_RS23620, HRM2_RS23625, HRM2_RS07950, HRM2_RS13910, HRM2_RS13245, HRM2_RS06115